EColiCore2 (ECC2) (klamt-lab/CommModelPy): Reactions with no subsystem (part 4 of 4)
Organism: an organism or community that the file does not name
934 reactions.

- 2-Oxoglutarate + N-Succinyl-LL-2,6-diaminoheptanedioate <-> N-Succinyl-2-L-amino-6-oxoheptanedioate + L-Glutamate in the internal_Species. SDPTA, no gene assigned.
- 3-(Imidazol-4-yl)-2-oxopropylphosphate + L-Glutamate -> 2-Oxoglutarate + L-Histidinolphosphate in the internal_Species. HSTPT, no gene assigned.
- 2-Oxoglutarate + L-Tyrosine <-> 3-(4-Hydroxyphenyl)pyruvate + L-Glutamate in the internal_Species. TYRTA, no gene assigned.
- 3-Phosphohydroxypyruvate + L-Glutamate -> O-Phospho-L-serine + 2-Oxoglutarate in the internal_Species. PSERT, no gene assigned.
- 2-Oxoglutarate + L-Valine <-> 3-Methyl-2-oxobutanoate + L-Glutamate in the internal_Species. VALTA, no gene assigned.
- 3-Methyl-2-oxobutanoate + Acetyl-CoA + H2O -> 3-Carboxy-3-hydroxy-4-methylpentanoate + CoenzymeA + H+ in the internal_Species. IPPS, no gene assigned.
- 2-Isopropylmaleate + H2O <-> 3-Carboxy-3-hydroxy-4-methylpentanoate in the internal_Species. IPPMIb, no gene assigned.
- CoenzymeA + Nicotinamideadeninedinucleotide + Pyruvate -> Acetyl-CoA + CO2 + Nicotinamideadeninedinucleotide-reduced in the internal_Species. PDH, no gene assigned.
- Bicarbonate + Acetyl-CoA + ATP -> Malonyl-CoA + ADP + H+ + Phosphate in the internal_Species. ACCOAC, no gene assigned.
- S-Adenosyl-L-methionine + Malonyl-CoA -> malonyl-CoAmethylester + S-Adenosyl-L-homocysteine in the internal_Species. MALCOAMT, no gene assigned.
- H+ + Malonyl-[acyl-carrierprotein] + malonyl-CoAmethylester -> CO2 + CoenzymeA + 3-Oxo-glutaryl-[acyl-carrierprotein]methylester in the internal_Species. OGMEACPS, no gene assigned.
- CoenzymeA + Pyruvate -> Acetyl-CoA + Formate in the internal_Species. PFL, no gene assigned.
- Acetyl-CoA + H2O + Oxaloacetate -> Citrate + CoenzymeA + H+ in the internal_Species. CS, no gene assigned.
- Citrate <-> cis-Aconitate + H2O in the internal_Species. ACONTa, no gene assigned.
- cis-Aconitate + H2O <-> Isocitrate in the internal_Species. ACONTb, no gene assigned.
- Isocitrate -> Glyoxylate + Succinate in the internal_Species. ICL, no gene assigned.
- Acetyl-CoA + Glyoxylate + H2O -> CoenzymeA + H+ + L-Malate in the internal_Species. MALS, no gene assigned.
- Acetyl-CoA + L-Serine <-> O-Acetyl-L-serine + CoenzymeA in the internal_Species. SERAT, no gene assigned.
- O-Acetyl-L-serine + Hydrogensulfide -> Acetate + L-Cysteine + H+ in the internal_Species. CYSS, no gene assigned.
- Acetate (ac_p_ecoli2) + H+ (h_p_ecoli2) <-> Acetate (ac_c_ecoli2) + H+ (h_c_ecoli2) in the internal_Species. ACt2rpp, no gene assigned.
- D-4#-Phosphopantothenate + CTP + L-Cysteine -> N-((R)-4-Phosphopantothenoyl)-L-cysteine + CMP + H+ + Diphosphate in the internal_Species. PPNCL2, no gene assigned.
- N-((R)-4-Phosphopantothenoyl)-L-cysteine + H+ -> Pantetheine4#-phosphate + CO2 in the internal_Species. PPCDC, no gene assigned.
- ATP + H+ + Pantetheine4#-phosphate -> Dephospho-CoA + Diphosphate in the internal_Species. PTPATi, no gene assigned.
- Dephospho-CoA + ATP -> ADP + CoenzymeA + H+ in the internal_Species. DPCOAK, no gene assigned.
- L-Cysteine + O-Succinyl-L-homoserine -> L-Cystathionine + H+ + Succinate in the internal_Species. SHSL1, no gene assigned.
- L-Cystathionine + H2O -> L-Homocysteine + Ammonium + Pyruvate in the internal_Species. CYSTL, no gene assigned.
- H+ + 2 Pyruvate -> (S)-2-Acetolactate + CO2 in the internal_Species. ACLS, no gene assigned.
- (R)-2,3-Dihydroxy-3-methylbutanoate + Nicotinamideadeninedinucleotidephosphate <-> (S)-2-Acetolactate + H+ + Nicotinamideadeninedinucleotidephosphate-reduced in the internal_Species. KARA1, no gene assigned.
- 2-Dehydropantoate + H+ + Nicotinamideadeninedinucleotidephosphate-reduced -> (R)-Pantoate + Nicotinamideadeninedinucleotidephosphate in the internal_Species. DPR, no gene assigned.
- 6-Phospho-D-gluconate + Nicotinamideadeninedinucleotidephosphate -> CO2 + Nicotinamideadeninedinucleotidephosphate-reduced + D-Ribulose5-phosphate in the internal_Species. GND, no gene assigned.
- Enoylglutaryl-[acyl-carrierprotein]methylester + H+ + Nicotinamideadeninedinucleotidephosphate-reduced -> Glutaryl-[acyl-carrierprotein]methylester + Nicotinamideadeninedinucleotidephosphate in the internal_Species. EGMEACPR, no gene assigned.
- Glutaryl-[acyl-carrierprotein]methylester + H+ + Malonyl-[acyl-carrierprotein] -> acylcarrierprotein + CO2 + 3-Oxo-pimeloyl-[acyl-carrierprotein]methylester in the internal_Species. OPMEACPS, no gene assigned.
- UDP-N-acetyl-D-glucosamine + (R)-3-Hydroxytetradecanoyl-[acyl-carrierprotein] <-> UDP-3-O-(3-hydroxytetradecanoyl)-N-acetylglucosamine + acylcarrierprotein in the internal_Species. UAGAAT, no gene assigned.
- H2O + UDP-3-O-(3-hydroxytetradecanoyl)-N-acetylglucosamine -> Acetate + UDP-3-O-(3-hydroxytetradecanoyl)-D-glucosamine in the internal_Species. UHGADA, no gene assigned.
- 3-Oxo-pimeloyl-[acyl-carrierprotein]methylester + H+ + Nicotinamideadeninedinucleotidephosphate-reduced -> 3-Hydroxypimeloyl-[acyl-carrierprotein]methylester + Nicotinamideadeninedinucleotidephosphate in the internal_Species. OPMEACPR, no gene assigned.
- 3-Hydroxypimeloyl-[acyl-carrierprotein]methylester -> Enoylpimeloyl-[acyl-carrierprotein]methylester + H2O in the internal_Species. OPMEACPD, no gene assigned.
- Enoylpimeloyl-[acyl-carrierprotein]methylester + H+ + Nicotinamideadeninedinucleotidephosphate-reduced -> Pimeloyl-[acyl-carrierprotein]methylester + Nicotinamideadeninedinucleotidephosphate in the internal_Species. EPMEACPR, no gene assigned.
- Oxidizedglutathione + H+ + Nicotinamideadeninedinucleotidephosphate-reduced <-> 2 Reducedglutathione + Nicotinamideadeninedinucleotidephosphate in the internal_Species. GTHOr, no gene assigned.
- glutaredoxin(oxidized) + 2 Reducedglutathione -> glutaredoxin(reduced) + Oxidizedglutathione in the internal_Species. GRXR, no gene assigned.
- glutaredoxin(reduced) + 3#-Phosphoadenylylsulfate -> Sulfite + glutaredoxin(oxidized) + 2 H+ + Adenosine3#,5#-bisphosphate in the internal_Species. PAPSR2, no gene assigned.
- Adenosine3#,5#-bisphosphate + H2O -> AMP + Phosphate in the internal_Species. BPNT, no gene assigned.
- 5 H+ + 3 Nicotinamideadeninedinucleotidephosphate-reduced + Sulfite -> 3 H2O + Hydrogensulfide + 3 Nicotinamideadeninedinucleotidephosphate in the internal_Species. SULRi, no gene assigned.
- L-Homoserine + Nicotinamideadeninedinucleotidephosphate <-> L-Aspartate4-semialdehyde + H+ + Nicotinamideadeninedinucleotidephosphate-reduced in the internal_Species. HSDy, no gene assigned.
- L-Aspartate4-semialdehyde + Pyruvate -> 2,3-Dihydrodipicolinate + H+ + 2 H2O in the internal_Species. DHDPS, no gene assigned.
- 5,10-Methylenetetrahydrofolate + Nicotinamideadeninedinucleotidephosphate <-> 5,10-Methenyltetrahydrofolate + Nicotinamideadeninedinucleotidephosphate-reduced in the internal_Species. MTHFD, no gene assigned.
- 5,10-Methenyltetrahydrofolate + H2O <-> 10-Formyltetrahydrofolate + H+ in the internal_Species. MTHFC, no gene assigned.
- Nicotinamideadeninedinucleotide + Nicotinamideadeninedinucleotidephosphate-reduced -> Nicotinamideadeninedinucleotide-reduced + Nicotinamideadeninedinucleotidephosphate in the internal_Species. NADTRHD, no gene assigned.
- 4 H+ + Nicotinamideadeninedinucleotide-reduced + Ubiquinone-8 <-> Nicotinamideadeninedinucleotide + Ubiquinol-8 + 3 H+ in the internal_Species. NADH16pp, no gene assigned.
- L-Malate + Nicotinamideadeninedinucleotide -> CO2 + Nicotinamideadeninedinucleotide-reduced + Pyruvate in the internal_Species. ME1, no gene assigned.
- 4 H+ + Menaquinone8 + Nicotinamideadeninedinucleotide-reduced -> Menaquinol8 + Nicotinamideadeninedinucleotide + 3 H+ in the internal_Species. NADH17pp, no gene assigned.
- Menaquinol8 + Fumarate -> Menaquinone8 + Succinate in the internal_Species. FRD2, no gene assigned.
- ATP + Nicotinamideadeninedinucleotide -> ADP + H+ + Nicotinamideadeninedinucleotidephosphate in the internal_Species. NADK, no gene assigned.
- L-Malate + Nicotinamideadeninedinucleotidephosphate -> CO2 + Nicotinamideadeninedinucleotidephosphate-reduced + Pyruvate in the internal_Species. ME2, no gene assigned.
- 3-Oxo-glutaryl-[acyl-carrierprotein]methylester + H+ + Nicotinamideadeninedinucleotidephosphate-reduced -> 3-Hydroxyglutaryl-[acyl-carrierprotein]methylester + Nicotinamideadeninedinucleotidephosphate in the internal_Species. OGMEACPR, no gene assigned.
- 3-Hydroxyglutaryl-[acyl-carrierprotein]methylester -> Enoylglutaryl-[acyl-carrierprotein]methylester + H2O in the internal_Species. OGMEACPD, no gene assigned.
- Nicotinamideadeninedinucleotide-reduced + Nicotinamideadeninedinucleotidephosphate + 2 H+ -> 2 H+ + Nicotinamideadeninedinucleotide + Nicotinamideadeninedinucleotidephosphate-reduced in the internal_Species. THD2pp, no gene assigned.
- Pyridoxine5#-phosphate + Nicotinamideadeninedinucleotide -> H+ + Nicotinamideadeninedinucleotide-reduced + Pyridoxal5#-phosphate in the internal_Species. PDX5PO2, no gene assigned.
- 2-Hydroxy-3-oxopropanoate + H+ + Nicotinamideadeninedinucleotide-reduced <-> (R)-Glycerate + Nicotinamideadeninedinucleotide in the internal_Species. TRSARr, no gene assigned.
- (R)-Glycerate + ATP -> 3-Phospho-D-glycerate + ADP + H+ in the internal_Species. GLYCK, no gene assigned.
- 3-Phospho-D-glycerate + Nicotinamideadeninedinucleotide -> 3-Phosphohydroxypyruvate + H+ + Nicotinamideadeninedinucleotide-reduced in the internal_Species. PGCD, no gene assigned.
- D-Glycerate2-phosphate <-> 3-Phospho-D-glycerate in the internal_Species. PGM, no gene assigned.
- 1-deoxy-D-xylulose5-phosphate + Nicotinamideadeninedinucleotide + O-Phospho-4-hydroxy-L-threonine -> CO2 + H+ + 2 H2O + Nicotinamideadeninedinucleotide-reduced + Pyridoxine5#-phosphate + Phosphate in the internal_Species. PDX5PS, no gene assigned.
- Nicotinamideadeninedinucleotide + Prephenate -> 3-(4-Hydroxyphenyl)pyruvate + CO2 + Nicotinamideadeninedinucleotide-reduced in the internal_Species. PPND, no gene assigned.
- dihydrosirohydrochlorin + Nicotinamideadeninedinucleotide -> sirohydrochlorin + H+ + Nicotinamideadeninedinucleotide-reduced in the internal_Species. SHCHD2, no gene assigned.
- Fe2+ + sirohydrochlorin -> 3 H+ + Siroheme in the internal_Species. SHCHF, no gene assigned.
- dehydroglycine + ATP + 1-deoxy-D-xylulose5-phosphate + H+ + IscSwithboundsulfur + Nicotinamideadeninedinucleotidephosphate-reduced -> 4-Methyl-5-(2-phosphoethyl)-thiazole + AMP + CO2 + 2 H2O + IscSsulfuracceptorprotein + Nicotinamideadeninedinucleotidephosphate + Diphosphate in the internal_Species. THZPSN3, no gene assigned.
- S-Adenosyl-L-methionine + Nicotinamideadeninedinucleotidephosphate-reduced + L-Tyrosine -> p-Cresol + 5#-Deoxyadenosine + dehydroglycine + H+ + L-Methionine + Nicotinamideadeninedinucleotidephosphate in the internal_Species. TYRL, no gene assigned.
- H+ + Nicotinamideadeninedinucleotidephosphate-reduced + UDP-N-acetyl-3-O-(1-carboxyvinyl)-D-glucosamine -> Nicotinamideadeninedinucleotidephosphate + UDP-N-acetylmuramate in the internal_Species. UAPGR, no gene assigned.
- UDP-N-acetylmuramate + L-Alanine + ATP -> ADP + H+ + Phosphate + UDP-N-acetylmuramoyl-L-alanine in the internal_Species. UAMAS, no gene assigned.
- UDP-N-acetylmuramoyl-L-alanine + ATP + D-Glutamate -> ADP + H+ + Phosphate + UDP-N-acetylmuramoyl-L-alanyl-D-glutamate in the internal_Species. UAMAGS, no gene assigned.
- UDP-N-acetylmuramoyl-L-alanyl-D-glutamate + meso-2,6-Diaminoheptanedioate + ATP -> UDP-N-acetylmuramoyl-L-alanyl-D-gamma-glutamyl-meso-2,6-diaminopimelate + ADP + H+ + Phosphate in the internal_Species. UAAGDS, no gene assigned.
- H2O + Pyruvate + Ubiquinone-8 -> Acetate + CO2 + Ubiquinol-8 in the internal_Species. POX, no gene assigned.
- ATP + H2O + Pyruvate -> AMP + 2 H+ + Phosphoenolpyruvate + Phosphate in the internal_Species. PPS, no gene assigned.
- D-Glycerate2-phosphate <-> H2O + Phosphoenolpyruvate in the internal_Species. ENO, no gene assigned.
- D-Glucose + Phosphoenolpyruvate -> D-Glucose6-phosphate + Pyruvate in the internal_Species. GLCptspp, no gene assigned.
- D-Glucose6-phosphate <-> D-Fructose6-phosphate in the internal_Species. PGI, no gene assigned.
- ATP + D-Fructose6-phosphate -> ADP + D-Fructose1,6-bisphosphate + H+ in the internal_Species. PFK, no gene assigned.
- D-Fructose1,6-bisphosphate + H2O -> D-Fructose6-phosphate + Phosphate in the internal_Species. FBP, no gene assigned.
- H2O + L-Tryptophan <-> Indole + Ammonium + Pyruvate in the internal_Species. TRPAS2, no gene assigned.
- 3-Methyl-2-oxobutanoate + L-Alanine <-> Pyruvate + L-Valine in the internal_Species. VPAMTr, no gene assigned.
- D-Arabinose5-phosphate + H2O + Phosphoenolpyruvate -> 3-Deoxy-D-manno-octulosonate8-phosphate + Phosphate in the internal_Species. KDOPS, no gene assigned.
- 3-Deoxy-D-manno-octulosonate8-phosphate + H2O -> 3-Deoxy-D-manno-2-octulosonate + Phosphate in the internal_Species. KDOPP, no gene assigned.
- 3-Deoxy-D-manno-2-octulosonate + CTP -> CMP-3-deoxy-D-manno-octulosonate + Diphosphate in the internal_Species. KDOCT2, no gene assigned.
- 2,3,2#3#-Tetrakis(beta-hydroxymyristoyl)-D-glucosaminyl-1,6-beta-D-glucosamine1,4#-bisphosphate + CMP-3-deoxy-D-manno-octulosonate -> KDO-lipidIV(A) + CMP + H+ in the internal_Species. MOAT, no gene assigned.
- CMP-3-deoxy-D-manno-octulosonate + KDO-lipidIV(A) -> CMP + H+ + KDO(2)-lipidIV(A) in the internal_Species. MOAT2, no gene assigned.
- KDO(2)-lipidIV(A) + ATP + H2O -> KDO(2)-lipidIV(A) + ADP + H+ + Phosphate in the internal_Species. K2L4Aabcpp, no gene assigned.
- ATP + H2O + KDO(2)-lipidIV(A) -> ADP + H+ + Phosphate + KDO(2)-lipidIV(A) in the internal_Species. K2L4Aabctex, no gene assigned.
- CO2 + H2O + Phosphoenolpyruvate -> H+ + Oxaloacetate + Phosphate in the internal_Species. PPC, no gene assigned.
- ATP + Oxaloacetate -> ADP + CO2 + Phosphoenolpyruvate in the internal_Species. PPCK, no gene assigned.
- Shikimate5-phosphate + Phosphoenolpyruvate <-> 5-O-(1-Carboxyvinyl)-3-phosphoshikimate + Phosphate in the internal_Species. PSCVT, no gene assigned.
- 5-O-(1-Carboxyvinyl)-3-phosphoshikimate -> chorismate + Phosphate in the internal_Species. CHORS, no gene assigned.
- chorismate + L-Glutamine -> Anthranilate + L-Glutamate + H+ + Pyruvate in the internal_Species. ANS, no gene assigned.
- chorismate -> Prephenate in the internal_Species. CHORM, no gene assigned.
- H+ + Prephenate -> CO2 + H2O + Phenylpyruvate in the internal_Species. PPNDH, no gene assigned.
- chorismate -> 4-Hydroxybenzoate + Pyruvate in the internal_Species. CHRPL, no gene assigned.
- ADP + H+ + Phosphoenolpyruvate -> ATP + Pyruvate in the internal_Species. PYK, no gene assigned.
- Phosphoenolpyruvate + UDP-N-acetyl-D-glucosamine -> UDP-N-acetyl-3-O-(1-carboxyvinyl)-D-glucosamine + Phosphate in the internal_Species. UAGCVT, no gene assigned.
- H2O + Pimeloyl-[acyl-carrierprotein]methylester -> Methanol + Pimeloyl-[acyl-carrierprotein] in the internal_Species. PMEACPE, no gene assigned.
- Methanol (meoh_p_ecoli2) <-> Methanol (meoh_c_ecoli2) in the internal_Species. MEOHtrpp, no gene assigned.
- Pimeloyl-[acyl-carrierprotein] + L-Alanine -> 8-Amino-7-oxononanoate + acylcarrierprotein + CO2 in the internal_Species. AOXSr2, no gene assigned.
- D-Ribulose5-phosphate <-> D-Arabinose5-phosphate in the internal_Species. A5PISO, no gene assigned.
- D-Ribulose5-phosphate -> 3,4-dihydroxy-2-butanone4-phosphate + H+ + forBIO c in the internal_Species. DB4PS, no gene assigned.
- D-Ribulose5-phosphate <-> D-Xylulose5-phosphate in the internal_Species. RPE, no gene assigned.
- alpha-D-Ribose5-phosphate <-> D-Ribulose5-phosphate in the internal_Species. RPI, no gene assigned.
- beta-Alanine + ATP + (R)-Pantoate -> (R)-Pantothenate + AMP + H+ + Diphosphate in the internal_Species. PANTS, no gene assigned.
- ATP + (R)-Pantothenate -> D-4#-Phosphopantothenate + ADP + H+ in the internal_Species. PNTK, no gene assigned.
- Fumarate + H2O <-> L-Malate in the internal_Species. FUM, no gene assigned.
- D-Glucosamine1-phosphate + Acetyl-CoA -> N-Acetyl-D-glucosamine1-phosphate + CoenzymeA + H+ in the internal_Species. G1PACT, no gene assigned.
- N-Acetyl-D-glucosamine1-phosphate + H+ + UTP -> Diphosphate + UDP-N-acetyl-D-glucosamine in the internal_Species. UAGDP, no gene assigned.
- Formate + H+ -> H2 + CO2 in the internal_Species. FHL, no gene assigned.
- H2 (h2_p_ecoli2) <-> H2 (h2_c_ecoli2) in the internal_Species. H2tpp, no gene assigned.
- Formate (for_c_ecoli2) -> Formate (for_p_ecoli2) in the internal_Species. FORtppi, no gene assigned.
- Formate (for_e_ecoli2) <-> Formate (for_p_ecoli2) in the internal_Species. FORtex, no gene assigned.
- 3-Methyl-2-oxobutanoate + H2O + 5,10-Methylenetetrahydrofolate -> 2-Dehydropantoate + 5,6,7,8-Tetrahydrofolate in the internal_Species. MOHMT, no gene assigned.
- H2O + O-Phospho-L-serine -> Phosphate + L-Serine in the internal_Species. PSP L, no gene assigned.
- CDP-1,2-dihexadecanoylglycerol + L-Serine -> CMP + H+ + phosphatidylserine(dihexadecanoyl,n-C16:0) in the internal_Species. PSSA160, no gene assigned.
- phosphatidylserine(dihexadecanoyl,n-C16:0) + H+ -> CO2 + phosphatidylethanolamine(dihexadecanoyl,n-C16:0) in the internal_Species. PSD160, no gene assigned.
- ATP + H2O + phosphatidylethanolamine(dihexadecanoyl,n-C16:0) -> ADP + H+ + Phosphate + phosphatidylethanolamine(dihexadecanoyl,n-C16:0) in the internal_Species. PE160abcpp, no gene assigned.
- CDP-1,2-dihexadec-9-enoylglycerol + L-Serine -> CMP + H+ + phosphatidylserine(dihexadec-9-enoyl,n-C16:1) in the internal_Species. PSSA161, no gene assigned.
- phosphatidylserine(dihexadec-9-enoyl,n-C16:1) + H+ -> CO2 + phosphatidylethanolamine(dihexadec-9enoyl,n-C16:1) in the internal_Species. PSD161, no gene assigned.
- ATP + H2O + phosphatidylethanolamine(dihexadec-9enoyl,n-C16:1) -> ADP + H+ + Phosphate + phosphatidylethanolamine(dihexadec-9enoyl,n-C16:1) in the internal_Species. PE161abcpp, no gene assigned.
- L-Histidinolphosphate + H2O -> L-Histidinol + Phosphate in the internal_Species. HISTP, no gene assigned.
- Xanthosine5#-phosphate + ATP + L-Glutamine + H2O -> AMP + L-Glutamate + GMP + 2 H+ + Diphosphate in the internal_Species. GMPS2, no gene assigned.
- GMP + ATP <-> ADP + GDP in the internal_Species. GK1, no gene assigned.
- Farnesyldiphosphate + 8 Isopentenyldiphosphate -> 8 Diphosphate + Undecaprenyldiphosphate in the internal_Species. UDCPDPS, no gene assigned.
- Isopentenyldiphosphate <-> Dimethylallyldiphosphate in the internal_Species. IPDDI, no gene assigned.
- H2O + Succinyl-CoA + 2,3,4,5-Tetrahydrodipicolinate -> CoenzymeA + N-Succinyl-2-L-amino-6-oxoheptanedioate in the internal_Species. THDPS, no gene assigned.
- 4 H+ + UroporphyrinogenIII -> 4 CO2 + CoproporphyrinogenIII in the internal_Species. UPPDC1, no gene assigned.
- L-Proline (pro__L_p_ecoli2) + H+ (h_p_ecoli2) <-> H+ (h_c_ecoli2) + L-Proline (pro__L_c_ecoli2) in the internal_Species. PROt2rpp, no gene assigned.
- ATP + L-Glutamine + H2O + UTP -> ADP + CTP + L-Glutamate + 2 H+ + Phosphate in the internal_Species. CTPS2, no gene assigned.
- CTP + H+ + 1,2-dihexadecanoyl-sn-glycerol3-phosphate -> CDP-1,2-dihexadecanoylglycerol + Diphosphate in the internal_Species. DASYN160, no gene assigned.
- CTP + H+ + 1,2-dihexadec-9-enoyl-sn-glycerol3-phosphate -> CDP-1,2-dihexadec-9-enoylglycerol + Diphosphate in the internal_Species. DASYN161, no gene assigned.
- ATP + CDP <-> ADP + CTP in the internal_Species. NDPK3, no gene assigned.
- L-Glutamine + H2O + 5-Phospho-alpha-D-ribose1-diphosphate -> 5-Phospho-beta-D-ribosylamine + L-Glutamate + Diphosphate in the internal_Species. GLUPRT, no gene assigned.
- 5-[(5-phospho-1-deoxyribulos-1-ylamino)methylideneamino]-1-(5-phosphoribosyl)imidazole-4-carboxamide + L-Glutamine -> D-erythro-1-(Imidazol-4-yl)glycerol3-phosphate + 5-Amino-1-(5-Phospho-D-ribosyl)imidazole-4-carboxamide + L-Glutamate + H+ in the internal_Species. IG3PS, no gene assigned.
- D-erythro-1-(Imidazol-4-yl)glycerol3-phosphate -> H2O + 3-(Imidazol-4-yl)-2-oxopropylphosphate in the internal_Species. IGPDH, no gene assigned.
- dUMP + 5,10-Methylenetetrahydrofolate -> 7,8-Dihydrofolate + dTMP in the internal_Species. TMDS, no gene assigned.
- dTMP + ATP <-> dTDP + ADP in the internal_Species. DTMPK, no gene assigned.
- ATP + dTDP <-> ADP + dTTP in the internal_Species. NDPK4, no gene assigned.
- Dihydroxyacetonephosphate <-> Glyceraldehyde3-phosphate in the internal_Species. TPI, no gene assigned.
- ATP + Shikimate -> ADP + H+ + Shikimate5-phosphate in the internal_Species. SHKK, no gene assigned.
- (S)-Dihydroorotate + Fumarate -> Orotate + Succinate in the internal_Species. DHORDfum, no gene assigned.
- Orotidine5#-phosphate + Diphosphate <-> Orotate + 5-Phospho-alpha-D-ribose1-diphosphate in the internal_Species. ORPT, no gene assigned.
- ATP + 5-Phospho-alpha-D-ribose1-diphosphate -> 1-(5-Phosphoribosyl)-ATP + Diphosphate in the internal_Species. ATPPRT, no gene assigned.
- H2O + 1-(5-Phosphoribosyl)-ATP -> H+ + Diphosphate + 1-(5-Phosphoribosyl)-AMP in the internal_Species. PRATPP, no gene assigned.
- 1-(5-Phosphoribosyl)-AMP + H2O -> 1-(5-Phosphoribosyl)-5-[(5-phosphoribosylamino)methylideneamino]imidazole-4-carboxamide in the internal_Species. PRAMPC, no gene assigned.
- 1-(5-Phosphoribosyl)-5-[(5-phosphoribosylamino)methylideneamino]imidazole-4-carboxamide <-> 5-[(5-phospho-1-deoxyribulos-1-ylamino)methylideneamino]-1-(5-phosphoribosyl)imidazole-4-carboxamide in the internal_Species. PRMICI, no gene assigned.
- Succinate (succ_e_ecoli2) <-> Succinate (succ_p_ecoli2) in the internal_Species. SUCCtex, no gene assigned.
- 2 glxBIO c + H+ -> 2-Hydroxy-3-oxopropanoate + CO2 in the internal_Species. GLXCL, no gene assigned.
- Glycerol3-phosphate + Hexadecanoyl-phosphate(n-C16:1) -> 1-hexadec-9-enoyl-sn-glycerol3-phosphate + H+ + Phosphate in the internal_Species. APG3PAT161, no gene assigned.
- 1-hexadec-9-enoyl-sn-glycerol3-phosphate + cis-hexadec-9-enoyl-[acyl-carrierprotein](n-C16:1) -> 1,2-dihexadec-9-enoyl-sn-glycerol3-phosphate + acylcarrierprotein in the internal_Species. AGPAT161, no gene assigned.
- Glycerol3-phosphate + Hexadecanoyl-phosphate(n-C16:0) -> 1-hexadecanoyl-sn-glycerol3-phosphate + H+ + Phosphate in the internal_Species. APG3PAT160, no gene assigned.
- 1-hexadecanoyl-sn-glycerol3-phosphate + Palmitoyl-ACP(n-C16:0ACP) -> 1,2-dihexadecanoyl-sn-glycerol3-phosphate + acylcarrierprotein in the internal_Species. AGPAT160, no gene assigned.
- 2,3-Bis(3-hydroxytetradecanoyl)-beta-D-glucosaminyl1-phosphate + UDP-2,3-bis(3-hydroxytetradecanoyl)glucosamine -> LipidADisaccharide + UDP + H+ in the internal_Species. LPADSS, no gene assigned.
- ATP + LipidADisaccharide -> ADP + H+ + 2,3,2#3#-Tetrakis(beta-hydroxymyristoyl)-D-glucosaminyl-1,6-beta-D-glucosamine1,4#-bisphosphate in the internal_Species. TDSK, no gene assigned.
- H2O + UDP-2,3-bis(3-hydroxytetradecanoyl)glucosamine -> 2 H+ + 2,3-Bis(3-hydroxytetradecanoyl)-beta-D-glucosaminyl1-phosphate + UMP in the internal_Species. USHD, no gene assigned.
- ATP + UMP <-> ADP + UDP in the internal_Species. UMPK, no gene assigned.
- Flavinadeninedinucleotidereduced + 2 H+ + IscUwithtwobound[2Fe-2S]clusters -> IscUwithbound[4Fe-4S]cluster + Flavinadeninedinucleotideoxidized in the internal_Species. I4FE4SR, no gene assigned.
- 4 H+ + IscUwithbound[4Fe-4S]cluster -> [4Fe-4S]iron-sulfurcluster + IscUscaffoldprotein in the internal_Species. I4FE4ST, no gene assigned.
- Carbamoylphosphate + Ornithine <-> L-Citrulline + H+ + Phosphate in the internal_Species. OCBT, no gene assigned.
- L-Citrulline + L-Aspartate + ATP -> AMP + N(omega)-(L-Arginino)succinate + H+ + Diphosphate in the internal_Species. ARGSS, no gene assigned.
- Acetate (ac_e_ecoli2) <-> Acetate (ac_p_ecoli2) in the internal_Species. ACtex, no gene assigned.
- AMP + ATP <-> 2 ADP in the internal_Species. ADK1, no gene assigned.
- Adenosine + ATP -> ADP + AMP + H+ in the internal_Species. ADNK1, no gene assigned.
- IMP + L-Aspartate + GTP -> GDP + N6-(1,2-Dicarboxyethyl)-AMP + 2 H+ + Phosphate in the internal_Species. ADSS, no gene assigned.
- L-Aspartate + ATP + Ammonium -> AMP + L-Asparagine + H+ + Diphosphate in the internal_Species. ASNS2, no gene assigned.
- L-Aspartate + H+ -> beta-Alanine + CO2 in the internal_Species. ASP1DC, no gene assigned.
- ATP + H2O -> ADP + H+ + Phosphate in the internal_Species. ATPM, no gene assigned.
- ADP + Phosphate + 4 H+ <-> ATP + 3 H+ + H2O in the internal_Species. ATPS4rpp, no gene assigned.
- Calcium (ca2_e_ecoli2) <-> Calcium (ca2_p_ecoli2) in the internal_Species. CA2tex, no gene assigned.
- Sodium (na1_p_ecoli2) + Calcium (ca2_c_ecoli2) <-> Sodium (na1_c_ecoli2) + Calcium (ca2_p_ecoli2) in the internal_Species. CAt6pp, no gene assigned.
- ATP + CO2 + Ammonium <-> ADP + Carbamoylphosphate + 2 H+ in the internal_Species. CBMKr, no gene assigned.
- Carbamoylphosphate + L-Aspartate -> N-Carbamoyl-L-aspartate + H+ + Phosphate in the internal_Species. ASPCT, no gene assigned.
- (S)-Dihydroorotate + H2O <-> N-Carbamoyl-L-aspartate + H+ in the internal_Species. DHORTS, no gene assigned.
- Chloride (cl_e_ecoli2) <-> Chloride (cl_p_ecoli2) in the internal_Species. CLtex, no gene assigned.
- 2 Chloride (cl_p_ecoli2) + H+ (h_c_ecoli2) -> 2 Chloride (cl_c_ecoli2) + H+ (h_p_ecoli2) in the internal_Species. CLt3 2pp, no gene assigned.
- CO2 (co2_e_ecoli2) <-> CO2 (co2_p_ecoli2) in the internal_Species. CO2tex, no gene assigned.
- CO2 (co2_p_ecoli2) <-> CO2 (co2_c_ecoli2) in the internal_Species. CO2tpp, no gene assigned.
- Co2+ (cobalt2_e_ecoli2) <-> Co2+ (cobalt2_p_ecoli2) in the internal_Species. COBALT2tex, no gene assigned.
- Co2+ (cobalt2_p_ecoli2) -> Co2+ (cobalt2_c_ecoli2) in the internal_Species. COBALT2tpp, no gene assigned.
- GTP + H2O -> cyclicpyranopterinmonophosphate + Diphosphate in the internal_Species. CPMPS, no gene assigned.
- Cu2+ (cu2_e_ecoli2) <-> Cu2+ (cu2_p_ecoli2) in the internal_Species. CU2tex, no gene assigned.
- Cu2+ (cu2_p_ecoli2) -> Cu2+ (cu2_c_ecoli2) in the internal_Species. CU2tpp, no gene assigned.
- 0.5 O2 + Ubiquinol-8 + 4 H+ -> Ubiquinone-8 + H2O + 4 H+ in the internal_Species. CYTBO3 4pp, no gene assigned.
- CMP + ATP <-> CDP + ADP in the internal_Species. CYTK1, no gene assigned.
- D-Lactate (lac__D_e_ecoli2) <-> D-Lactate (lac__D_p_ecoli2) in the internal_Species. D-LACtex, no gene assigned.
- dAMP + ATP <-> dADP + ADP in the internal_Species. DADK, no gene assigned.
- (R)-2,3-Dihydroxy-3-methylbutanoate -> 3-Methyl-2-oxobutanoate + H2O in the internal_Species. DHAD1, no gene assigned.
- Deoxyuridine + ATP -> dUMP + ADP + H+ in the internal_Species. DURIK1, no gene assigned.
- Ethanol (etoh_e_ecoli2) <-> Ethanol (etoh_p_ecoli2) in the internal_Species. ETOHtex, no gene assigned.
- Ethanol (etoh_p_ecoli2) <-> Ethanol (etoh_c_ecoli2) in the internal_Species. ETOHtrpp, no gene assigned.
- Dodecanoyl-CoA(n-C12:0CoA) + H2O -> CoenzymeA + Dodecanoate(n-C12:0) + H+ in the internal_Species. FACOAE120, no gene assigned.
- H2O + Palmitoyl-CoA(n-C16:0CoA) -> CoenzymeA + H+ + Hexadecanoate(n-C16:0) in the internal_Species. FACOAE160, no gene assigned.
- H2O + Hexadecenoyl-CoA(n-C16:1CoA) -> CoenzymeA + H+ + Hexadecenoate(n-C16:1) in the internal_Species. FACOAE161, no gene assigned.
- Fe2+ (fe2_e_ecoli2) <-> Fe2+ (fe2_p_ecoli2) in the internal_Species. FE2tex, no gene assigned.
- Fe2+ (fe2_p_ecoli2) -> Fe2+ (fe2_c_ecoli2) in the internal_Species. FE2tpp, no gene assigned.
- Fe3+ (fe3_e_ecoli2) <-> Fe3+ (fe3_p_ecoli2) in the internal_Species. FE3tex, no gene assigned.
- Fe3+ + ATP + H2O -> ADP + Fe3+ + H+ + Phosphate in the internal_Species. FE3abcpp, no gene assigned.
- D-Glucose (glc__D_e_ecoli2) <-> D-Glucose (glc__D_p_ecoli2) in the internal_Species. GLCtex, no gene assigned.
- D-Glucose (glc__D_p_ecoli2) + H+ (h_p_ecoli2) -> D-Glucose (glc__D_c_ecoli2) + H+ (h_c_ecoli2) in the internal_Species. GLCt2pp, no gene assigned.
- ATP + D-Glucose -> ADP + D-Glucose6-phosphate + H+ in the internal_Species. HEX1, no gene assigned.
- Glycerol (glyc_e_ecoli2) <-> Glycerol (glyc_p_ecoli2) in the internal_Species. GLYCtex, no gene assigned.
- Glycerol (glyc_c_ecoli2) <-> Glycerol (glyc_p_ecoli2) in the internal_Species. GLYCtpp, no gene assigned.
- ATP + Glycerol -> ADP + Glycerol3-phosphate + H+ in the internal_Species. GLYK, no gene assigned.
- Glycerol3-phosphate + Ubiquinone-8 -> Dihydroxyacetonephosphate + Ubiquinol-8 in the internal_Species. G3PD5, no gene assigned.
- GTP + H2O -> 2-Amino-4-hydroxy-6-(erythro-1,2,3-trihydroxypropyl)dihydropteridinetriphosphate + H+ + forBIO c in the internal_Species. GTPCI, no gene assigned.
- 2-Amino-4-hydroxy-6-(erythro-1,2,3-trihydroxypropyl)dihydropteridinetriphosphate + H2O -> Dihydroneopterinmonophosphate + H+ + Diphosphate in the internal_Species. DNTPPA, no gene assigned.
- Dihydroneopterinmonophosphate + H2O -> Dihydroneopterin + Phosphate in the internal_Species. DNMPPA, no gene assigned.
- Dihydroneopterin <-> 6-hydroxymethyldihydropterin + Glycolaldehyde in the internal_Species. DHNPA2r, no gene assigned.
- 6-hydroxymethyldihydropterin + ATP -> 6-hydroxymethyl-dihydropterinpyrophosphate + AMP + H+ in the internal_Species. HPPK2, no gene assigned.
- GTP + 3 H2O -> 2,5-Diamino-6-(ribosylamino)-4-(3H)-pyrimidinone5#-phosphate + 2 H+ + Diphosphate + forBIO c in the internal_Species. GTPCII2, no gene assigned.
- 2,5-Diamino-6-(ribosylamino)-4-(3H)-pyrimidinone5#-phosphate + H+ + H2O -> 5-Amino-6-(5#-phosphoribosylamino)uracil + Ammonium in the internal_Species. DHPPDA2, no gene assigned.
- H2O (h2o_e_ecoli2) <-> H2O (h2o_p_ecoli2) in the internal_Species. H2Otex, no gene assigned.
- H2O (h2o_p_ecoli2) <-> H2O (h2o_c_ecoli2) in the internal_Species. H2Otpp, no gene assigned.
- H2 (h2_e_ecoli2) <-> H2 (h2_p_ecoli2) in the internal_Species. H2tex, no gene assigned.
- CO2 + H2O <-> H+ + Bicarbonate in the internal_Species. HCO3E, no gene assigned.
- ATP + L-Homoserine -> O-Phospho-L-homoserine + ADP + H+ in the internal_Species. HSK, no gene assigned.
- H2O + O-Phospho-L-homoserine -> Phosphate + L-Threonine in the internal_Species. THRS, no gene assigned.
- L-Threonine -> 2-Oxobutanoate + Ammonium in the internal_Species. THRD L, no gene assigned.
- H+ (h_e_ecoli2) <-> H+ (h_p_ecoli2) in the internal_Species. Htex, no gene assigned.
- 3-Carboxy-2-hydroxy-4-methylpentanoate <-> 2-Isopropylmaleate + H2O in the internal_Species. IPPMIa, no gene assigned.
- potassium (k_e_ecoli2) <-> potassium (k_p_ecoli2) in the internal_Species. Ktex, no gene assigned.
- potassium (k_p_ecoli2) + H+ (h_p_ecoli2) -> H+ (h_c_ecoli2) + potassium (k_c_ecoli2) in the internal_Species. Kt2pp, no gene assigned.
- Methanol (meoh_e_ecoli2) <-> Methanol (meoh_p_ecoli2) in the internal_Species. MEOHtex, no gene assigned.
- magnesium (mg2_e_ecoli2) <-> magnesium (mg2_p_ecoli2) in the internal_Species. MG2tex, no gene assigned.
- magnesium (mg2_p_ecoli2) + 2 H+ (h_c_ecoli2) <-> magnesium (mg2_c_ecoli2) + 2 H+ (h_p_ecoli2) in the internal_Species. MG2t3 2pp, no gene assigned.
- Mn2+ (mn2_e_ecoli2) <-> Mn2+ (mn2_p_ecoli2) in the internal_Species. MNtex, no gene assigned.
- Mn2+ (mn2_p_ecoli2) -> Mn2+ (mn2_c_ecoli2) in the internal_Species. MN2tpp, no gene assigned.
- Molybdate (mobd_e_ecoli2) <-> Molybdate (mobd_p_ecoli2) in the internal_Species. MOBDtex, no gene assigned.
- Molybdate + ATP + H2O -> ADP + H+ + Molybdate + Phosphate in the internal_Species. MOBDabcpp, no gene assigned.
- ATP + GDP <-> ADP + GTP in the internal_Species. NDPK1, no gene assigned.
- ATP + UDP <-> ADP + UTP in the internal_Species. NDPK2, no gene assigned.
- Ammonium (nh4_e_ecoli2) <-> Ammonium (nh4_p_ecoli2) in the internal_Species. NH4tex, no gene assigned.
- Ammonium (nh4_p_ecoli2) <-> Ammonium (nh4_c_ecoli2) in the internal_Species. NH4tpp, no gene assigned.
- nickel (ni2_e_ecoli2) <-> nickel (ni2_p_ecoli2) in the internal_Species. NI2tex, no gene assigned.
- nickel (ni2_p_ecoli2) -> nickel (ni2_c_ecoli2) in the internal_Species. NI2tpp, no gene assigned.
- dAMP + H2O -> Deoxyadenosine + Phosphate in the internal_Species. NTD6, no gene assigned.
- O2 (o2_e_ecoli2) <-> O2 (o2_p_ecoli2) in the internal_Species. O2tex, no gene assigned.
- O2 (o2_p_ecoli2) <-> O2 (o2_c_ecoli2) in the internal_Species. O2tpp, no gene assigned.
- Orotidine5#-phosphate + H+ -> CO2 + UMP in the internal_Species. OMPDC, no gene assigned.
- Phosphate (pi_p_ecoli2) + H+ (h_p_ecoli2) <-> H+ (h_c_ecoli2) + Phosphate (pi_c_ecoli2) in the internal_Species. PIt2rpp, no gene assigned.
- Phosphate (pi_e_ecoli2) <-> Phosphate (pi_p_ecoli2) in the internal_Species. PItex, no gene assigned.
- ATP + Phosphate <-> ADP + Diphosphate in the internal_Species. PPKr, no gene assigned.
- 5-amino-1-(5-phospho-D-ribosyl)imidazole-4-carboxylate + L-Aspartate + ATP -> (S)-2-[5-Amino-1-(5-phospho-D-ribosyl)imidazole-4-carboxamido]succinate + ADP + H+ + Phosphate in the internal_Species. PRASCSi, no gene assigned.
- Sodium (na1_p_ecoli2) + L-Proline (pro__L_p_ecoli2) -> Sodium (na1_c_ecoli2) + L-Proline (pro__L_c_ecoli2) in the internal_Species. PROt4pp, no gene assigned.
- N-Succinyl-LL-2,6-diaminoheptanedioate + H2O -> LL-2,6-Diaminoheptanedioate + Succinate in the internal_Species. SDPDS, no gene assigned.
- LL-2,6-Diaminoheptanedioate <-> meso-2,6-Diaminoheptanedioate in the internal_Species. DAPE, no gene assigned.
- meso-2,6-Diaminoheptanedioate + H+ -> CO2 + L-Lysine in the internal_Species. DAPDC, no gene assigned.
- Sulfate (so4_e_ecoli2) <-> Sulfate (so4_p_ecoli2) in the internal_Species. SO4tex, no gene assigned.
- Sulfate (so4_p_ecoli2) + H+ (h_p_ecoli2) -> H+ (h_c_ecoli2) + Sulfate (so4_c_ecoli2) in the internal_Species. SO4t2pp, no gene assigned.
- ATP + GTP + H2O + Sulfate -> Adenosine5#-phosphosulfate + GDP + Phosphate + Diphosphate in the internal_Species. SADT2, no gene assigned.
- Adenosine5#-phosphosulfate + ATP -> 3#-Phosphoadenylylsulfate + ADP + H+ in the internal_Species. ADSK, no gene assigned.
- Zinc (zn2_e_ecoli2) <-> Zinc (zn2_p_ecoli2) in the internal_Species. Zn2tex, no gene assigned.
- Zinc (zn2_p_ecoli2) -> Zinc (zn2_c_ecoli2) in the internal_Species. ZN2tpp, no gene assigned.